Purine metabolism in an organism or community that the file does not name
Subsystem of Lu2021-Genome scale metabolic models for yeast species of clade Pichiaceae (rpazuki/Organisms-Of-Interest), a genome-scale metabolic model of an organism or community that the file does not name. It holds 77 reactions and 46 genes.

1. 3',5'-cyclic-nucleotide phosphodiesterase, EC 3.1.4.53
   3',5'-cyclic dAMP + H2O -> dAMP + H+  (cytoplasm)
   Genes: YOR360C [Komagataella_pastoris@Seq_2173]
   MetaNetX MNXR136084

2. 3',5'-cyclic-nucleotide phosphodiesterase, EC 3.1.4.53
   3',5'-cyclic IMP + H2O -> H+ + IMP  (cytoplasm)
   Genes: YOR360C [Komagataella_pastoris@Seq_2173]
   MetaNetX MNXR136083

3. 5'-nucleotidase (IMP), EC 3.1.3.99
   H2O + IMP -> inosine + phosphate  (cytoplasm)
   Genes: YOR155C [Komagataella_pastoris@Seq_3716]
   Evidence: PMID 12735798
   KEGG R01126; MetaNetX MNXR102030

4. inosine phosphorylase, EC 2.4.2.1
   inosine + phosphate <-> alpha-D-ribose 1-phosphate(2-) + hypoxanthine  (cytoplasm)
   Genes: YLR209C [Komagataella_pastoris@Seq_1663]
   Evidence: PMID 23670538
   MetaNetX MNXR103347

5. phosphopentomutase, EC 5.4.2.2, 5.4.2.7
   alpha-D-ribose 1-phosphate(2-) <-> ribose-5-phosphate  (cytoplasm)
   Genes: YKL127W [Komagataella_pastoris@Seq_3299] or YMR278W [Komagataella_pastoris@Seq_4194]
   MetaNetX MNXR103115

6. phosphoribosylpyrophosphate synthetase, EC 2.7.6.1
   ATP + ribose-5-phosphate -> AMP + H+ + PRPP  (cytoplasm)
   Genes: (YKL181W [Komagataella_pastoris@Seq_3589] and YBL068W [Komagataella_pastoris@Seq_259]) or (YKL181W [Komagataella_pastoris@Seq_3589] and YHL011C [Komagataella_pastoris@Seq_3206]) or (YBL068W [Komagataella_pastoris@Seq_259] and YOL061W [Komagataella_pastoris@Seq_2624])
   Evidence: PMID 10212224
   MetaNetX MNXR103215

7. adenine phosphoribosyltransferase, EC 2.4.2.7
   adenine + PRPP -> AMP + diphosphate  (cytoplasm)
   Genes: YML022W [Komagataella_pastoris@Seq_3788]
   Evidence: PMID 9864350
   KEGG R00190; MetaNetX MNXR95482

8. guanine phosphoribosyltransferase, EC 2.4.2.8
   guanine + PRPP -> diphosphate + GMP  (cytoplasm)
   Genes: YDR399W [Komagataella_pastoris@Seq_1185]
   KEGG R01229; MetaNetX MNXR100409

9. guanylate kinase, EC 2.7.4.8
   ATP + GMP -> ADP + GDP  (cytoplasm)
   Genes: YDR454C [Komagataella_pastoris@Seq_2442]
   KEGG R00332; MetaNetX MNXR100144

10. guanylate kinase (GMP:dATP), EC 2.7.4.8
   dATP + GMP <-> dADP + GDP  (cytoplasm)
   Genes: YDR454C [Komagataella_pastoris@Seq_2442]
   MetaNetX MNXR100145

11. nucleoside diphosphate kinase, EC 2.7.4.6
   ATP + dADP -> ADP + dATP  (cytoplasm)
   Genes: YKL067W [Komagataella_pastoris@Seq_1119]
   KEGG R01137; MetaNetX MNXR101940

12. hypoxanthine phosphoribosyltransferase (Hypoxanthine), EC 2.4.2.8
   hypoxanthine + PRPP -> diphosphate + IMP  (cytoplasm)
   Genes: YDR399W [Komagataella_pastoris@Seq_1185]
   KEGG R01132; MetaNetX MNXR100752

13. adenylosuccinate synthase, EC 6.3.4.4
   GTP + IMP + L-aspartate -> adenylo-succinate + GDP + 2 H+ + phosphate  (cytoplasm)
   Genes: YNL220W [Komagataella_pastoris@Seq_2941]
   KEGG R01135; MetaNetX MNXR95495

14. adenylosuccinate lyase, EC 4.3.2.2
   adenylo-succinate <-> AMP + fumarate  (cytoplasm)
   Genes: YLR359W [Komagataella_pastoris@Seq_487]
   KEGG R01083; MetaNetX MNXR95493

15. IMP dehydrogenase, EC 1.1.1.205
   H2O + IMP + NAD -> H+ + NADH + xanthosine-5-phosphate  (cytoplasm)
   Genes: YML056C [Komagataella_pastoris@Seq_4378]
   Evidence: PMID 11003640
   KEGG R01130; MetaNetX MNXR100830

16. GMP synthase, EC 6.3.5.2
   ATP + H2O + L-glutamine + xanthosine-5-phosphate -> AMP + diphosphate + GMP + 2 H+ + L-glutamate  (cytoplasm)
   Genes: YMR217W [Komagataella_pastoris@Seq_3781]
   KEGG R01231; MetaNetX MNXR100384

17. inosine monophosphate cyclohydrolase, EC 2.1.2.3, 3.5.4.10
   phosphoribosyl-formamido-carboxamide <-> H2O + IMP  (cytoplasm)
   Genes: YMR120C [Komagataella_pastoris@Seq_2185]
   KEGG R01127; MetaNetX MNXR100783

18. phosphoribosylpyrophosphate amidotransferase, EC 2.4.2.14
   H2O + L-glutamine + PRPP -> 5-phosphoribosylamine + diphosphate + L-glutamate  (cytoplasm)
   Genes: YMR300C [Komagataella_pastoris@Seq_4506]
   KEGG R01072; MetaNetX MNXR100287

19. phosphoribosylglycinamidine synthetase, EC 6.3.3.1, 6.3.4.13
   5-phosphoribosylamine + ATP + L-glycine -> 5-phospho-ribosyl-glycineamide + ADP + H+ + phosphate  (cytoplasm)
   Genes: YGL234W [Komagataella_pastoris@Seq_3620]
   KEGG R04144; MetaNetX MNXR103139

20. glycinamide ribotide transformylase, EC 2.1.2.2
   10-formyl-THF + 5-phospho-ribosyl-glycineamide -> 5'-phosphoribosyl-N-formylglycineamide + H+ + THF  (cytoplasm)
   Genes: YDR408C [Komagataella_pastoris@Seq_53]
   KEGG R04325; MetaNetX MNXR99623

21. 5'-phosphoribosylformyl glycinamidine synthetase, EC 6.3.5.3
   5'-phosphoribosyl-N-formylglycineamide + ATP + H2O + L-glutamine -> 5'-phosphoribosyl-N-formylglycineamidine + ADP + H+ + L-glutamate + phosphate  (cytoplasm)
   Genes: YGR061C [Komagataella_pastoris@Seq_1972]
   KEGG R04463; MetaNetX MNXR108904

22. phopshoribosylaminoimidazole synthetase, EC 6.3.3.1, 6.3.4.13
   5'-phosphoribosyl-N-formylglycineamidine + ATP -> 5'-phosphoribosyl-5-aminoimidazole + ADP + 2 H+ + phosphate  (cytoplasm)
   Genes: YGL234W [Komagataella_pastoris@Seq_3620]
   KEGG R04208; MetaNetX MNXR108734

23. phosphoribosylaminoimidazole-carboxylase, EC 4.1.1.21
   5'-phosphoribosyl-5-aminoimidazole + ATP + CO2 + H2O -> ADP + H+ + phosphate + phosphoribosyl-carboxy-aminoimidazole  (cytoplasm)
   Genes: YOR128C [Komagataella_pastoris@Seq_67]
   KEGG R04209; MetaNetX MNXR108735

24. phosphoribosyl amino imidazolesuccinocarbozamide synthetase, EC 6.3.2.6
   ATP + L-aspartate + phosphoribosyl-carboxy-aminoimidazole -> 5'-phosphoribosyl-4-(N-succinocarboxamide)-5-aminoimidazole + ADP + H+ + phosphate  (cytoplasm)
   Genes: YAR015W [Komagataella_pastoris@Seq_2091]
   KEGG R04591; MetaNetX MNXR108987

25. adenylosuccinate lyase (AICAR), EC 4.3.2.2
   5'-phosphoribosyl-4-(N-succinocarboxamide)-5-aminoimidazole -> AICAR + fumarate  (cytoplasm)
   Genes: YLR359W [Komagataella_pastoris@Seq_487]
   KEGG R04559; MetaNetX MNXR108966

26. phosphoribosylaminoimidazolecarboxamide formyltransferase, EC 2.1.2.3, 3.5.4.10
   10-formyl-THF + AICAR <-> phosphoribosyl-formamido-carboxamide + THF  (cytoplasm)
   Genes: YMR120C [Komagataella_pastoris@Seq_2185]
   KEGG R04560; MetaNetX MNXR95639

27. guanosine phosphorylase, EC 2.4.2.1
   guanosine + phosphate <-> alpha-D-ribose 1-phosphate(2-) + guanine  (cytoplasm)
   Genes: YLR209C [Komagataella_pastoris@Seq_1663]
   Evidence: PMID 23670538
   MetaNetX MNXR103345

28. guanine deaminase, EC 3.5.4.3
   guanine + H+ + H2O -> 9H-xanthine + ammonium  (cytoplasm)
   Genes: YDL239C [Komagataella_pastoris@Seq_81]
   Evidence: PMID 15565584
   MetaNetX MNXR100464

29. 3',5'-cyclic-nucleotide phosphodiesterase, EC 3.1.4.53
   3',5'-cyclic GMP + H2O -> GMP + H+  (cytoplasm)
   Genes: YOR360C [Komagataella_pastoris@Seq_2173]
   KEGG R01234; MetaNetX MNXR100078

30. 3',5'-cyclic-nucleotide phosphodiesterase, EC 3.1.4.53
   3',5'-cyclic CMP + H2O -> CMP + H+  (cytoplasm)
   Genes: YOR360C [Komagataella_pastoris@Seq_2173]
   MetaNetX MNXR136082

31. adenosine kinase, EC 2.7.1.20
   adenosine + ATP -> ADP + AMP + H+  (cytoplasm)
   Genes: YJR105W [Komagataella_pastoris@Seq_3086]
   KEGG R00185; MetaNetX MNXR95456

32. adenosine monophosphate deaminase, EC 3.5.4.6
   AMP + H+ + H2O -> ammonium + IMP  (cytoplasm)
   Genes: YML035C [Komagataella_pastoris@Seq_3685]
   MetaNetX MNXR95824

33. adenylate cyclase, EC 4.6.1.1
   ATP -> 3',5'-cyclic AMP + diphosphate  (cytoplasm)
   Genes: YJL005W [Komagataella_pastoris@Seq_1158]
   KEGG R00089; MetaNetX MNXR95444

34. 3',5'-cyclic-nucleotide phosphodiesterase, EC 3.1.4.17, 3.1.4.53
   3',5'-cyclic AMP + H2O -> AMP + H+  (cytoplasm)
   Genes: YGL248W [Komagataella_pastoris@Seq_1982] or YOR360C [Komagataella_pastoris@Seq_2173]
   KEGG R00191; MetaNetX MNXR95886

35. adenylate kinase, EC 2.7.4.3
   AMP + ATP -> 2 ADP  (cytoplasm)
   Genes: YDL166C [Komagataella_pastoris@Seq_362] or YDR226W [Komagataella_pastoris@Seq_2619]
   KEGG R00127; MetaNetX MNXR95450

36. adenylate kinase, EC 2.7.4.10
   AMP + ATP -> 2 ADP  (mitochondrion)
   Genes: YER170W [Komagataella_pastoris@Seq_4615]
   KEGG R00127; MetaNetX MNXR95450

37. adenylate kinase (GTP), EC 2.7.4.10
   AMP + GTP <-> ADP + GDP  (mitochondrion)
   Genes: YER170W [Komagataella_pastoris@Seq_4615]
   MetaNetX MNXR95452

38. allantoinase, reaction, EC 3.5.2.5
   allantoin + H2O <-> allantoate + H+  (cytoplasm)
   Genes: YIR027C [Komagataella_pastoris@Seq_4250]
   Evidence: PMID 4604238
   KEGG R02424; MetaNetX MNXR95769

39. allantoate amidinohydrolase, EC 3.5.3.4
   allantoate + H2O <-> urea + ureidoglycolic acid  (cytoplasm)
   Genes: YIR029W [Komagataella_pastoris@Seq_2111]
   Evidence: PMID 4604238
   MetaNetX MNXR95767

40. ureidoglycolate hydrolase, EC 4.3.2.3
   2 H+ + H2O + ureidoglycolic acid -> 2 ammonium + CO2 + glyoxylate  (cytoplasm)
   Genes: YIR032C [Komagataella_pastoris@Seq_1988]
   Evidence: PMID 1776360
   MetaNetX MNXR105091

41. ATP adenylyltransferase, EC 2.7.7.5, 2.7.7.53
   ADP + ATP + H+ -> P(1),P(4)-bis(5'-adenosyl) tetraphosphate + phosphate  (cytoplasm)
   Genes: YDR530C [Komagataella_pastoris@Seq_2378]
   KEGG R00126; MetaNetX MNXR95435

42. Ap4A hydrolase, EC 3.6.1.29
   H2O + P(1),P(4)-bis(5'-adenosyl) tetraphosphate <-> 2 ADP + 2 H+  (cytoplasm)
   Genes: YDR305C [Komagataella_pastoris@Seq_2410]
   KEGG R00125; MetaNetX MNXR95856

43. ATP adenylyltransferase, EC 2.7.7.5, 2.7.7.53
   ADP + GTP + H+ -> P1-(5'-adenosyl),P4-(5'-guanosyl) tetraphosphate + phosphate  (cytoplasm)
   Genes: YDR530C [Komagataella_pastoris@Seq_2378]
   MetaNetX MNXR136085

44. ATP adenylyltransferase, EC 2.7.7.5, 2.7.7.53
   GDP + GTP + H+ -> P(1),P(4)-bis(5'-guanosyl) tetraphosphate + phosphate  (cytoplasm)
   Genes: YDR530C [Komagataella_pastoris@Seq_2378]
   MetaNetX MNXR96127

45. ATPase, cytosolic, EC 3.6.1.5, 3.6.3.6
   ATP [cytoplasm] + H2O [cytoplasm] -> ADP [cytoplasm] + H+ [extracellular] + phosphate [cytoplasm]
   Genes: YER005W [Komagataella_pastoris@Seq_2552]
   Evidence: PMID 10409709
   MetaNetX MNXR96131

46. deoxyguanylate kinase (dGMP:ATP), EC 2.7.4.8
   ATP + dGMP <-> ADP + dGDP  (cytoplasm)
   Genes: YDR454C [Komagataella_pastoris@Seq_2442]
   KEGG R02090; MetaNetX MNXR97320

47. nucleoside diphosphate kinase, EC 2.7.4.6
   ATP + dGDP -> ADP + dGTP  (cytoplasm)
   Genes: YKL067W [Komagataella_pastoris@Seq_1119]
   KEGG R01857; MetaNetX MNXR96118

48. nucleoside diphosphatase, EC 3.6.1.5
   ADP + H2O -> AMP + H+ + phosphate  (cytoplasm)
   Genes: YER005W [Komagataella_pastoris@Seq_2552]
   Evidence: PMID 10409709
   KEGG R00122; MetaNetX MNXR96129

49. nucleoside diphosphatase, EC 3.6.1.5
   GDP + H2O -> GMP + H+ + phosphate  (cytoplasm)
   Genes: YER005W [Komagataella_pastoris@Seq_2552]
   Evidence: PMID 10409709
   KEGG R00328; MetaNetX MNXR101928

50. nucleoside diphosphatase, EC 3.6.1.5
   H2O + UDP -> H+ + phosphate + UMP  (cytoplasm)
   Genes: YER005W [Komagataella_pastoris@Seq_2552]
   Evidence: PMID 10409709
   KEGG R00155; MetaNetX MNXR101931

51. nucleoside diphosphate kinase, EC 2.7.4.6
   ATP + dTDP -> ADP + dTTP  (cytoplasm)
   Genes: YKL067W [Komagataella_pastoris@Seq_1119]
   KEGG R02093; MetaNetX MNXR101937

52. nucleoside diphosphate kinase, EC 2.7.4.6
   ATP + GDP -> ADP + GTP  (cytoplasm)
   Genes: YKL067W [Komagataella_pastoris@Seq_1119]
   KEGG R00330; MetaNetX MNXR96119

53. nucleoside diphosphate kinase, EC 2.7.4.6
   ATP + dIDP <-> ADP + dITP  (cytoplasm)
   Genes: YKL067W [Komagataella_pastoris@Seq_1119]
   KEGG R03530; MetaNetX MNXR101934

54. nucleoside diphosphate kinase, EC 2.7.4.6
   ATP + dUDP <-> ADP + dUTP  (cytoplasm)
   Genes: YKL067W [Komagataella_pastoris@Seq_1119]
   KEGG R02331; MetaNetX MNXR101938

55. nucleoside triphosphatase, EC 3.6.1.5
   GTP + H2O -> GDP + H+ + phosphate  (cytoplasm)
   Genes: YER005W [Komagataella_pastoris@Seq_2552] or YLL001W [Komagataella_pastoris@Seq_3371] or YAL035W [Komagataella_pastoris@Seq_3936] or YLL001W [Komagataella_pastoris@Seq_489]
   Evidence: PMID 10409709
   MetaNetX MNXR102043

56. nucleoside-diphosphate kinase (ATP:UDP), EC 2.7.4.6
   ATP + UDP -> ADP + UTP  (cytoplasm)
   Genes: YKL067W [Komagataella_pastoris@Seq_1119]
   KEGG R00156; MetaNetX MNXR101935

57. nucleoside triphosphatase, EC 3.6.1.5
   H2O + UTP -> H+ + phosphate + UDP  (cytoplasm)
   Genes: YER005W [Komagataella_pastoris@Seq_2552]
   Evidence: PMID 10409709
   KEGG R00159; MetaNetX MNXR101933

58. phosphoglucomutase, EC 5.4.2.2
   D-glucose 6-phosphate <-> D-glucose 1-phosphate  (cytoplasm)
   Genes: YKL127W [Komagataella_pastoris@Seq_3299]
   Evidence: PMID 18042468, 8119301
   KEGG R08639; MetaNetX MNXR102548

59. purine-nucleoside phosphorylase, EC 2.4.2.1, 2.4.2.28, 3.2.2.3
   nicotinamide ribose + phosphate -> alpha-D-ribose 1-phosphate(2-) + H+ + nicotinamide  (cytoplasm)
   Genes: YLR017W [Komagataella_pastoris@Seq_2179] and YLR209C [Komagataella_pastoris@Seq_1663]
   Evidence: PMID 17482543
   MetaNetX MNXR103048

60. guanosine phosphorylase, EC 2.4.2.1
   guanosine + phosphate <-> alpha-D-ribose 1-phosphate(2-) + guanine  (mitochondrion)
   Genes: YLR209C [Komagataella_pastoris@Seq_1663]
   Evidence: PMID 23670538
   MetaNetX MNXR103345

61. pyruvate kinase, EC 2.7.1.40
   ADP + H+ + phosphoenolpyruvate -> ATP + pyruvate  (cytoplasm)
   Genes: YOR347C [Komagataella_pastoris@Seq_2809]
   Evidence: PMID 6185493
   KEGG R00200; MetaNetX MNXR103371

62. ribonucleotide reductase, EC 1.17.4.1
   ADP + TRX1 -> dADP + H2O + TRX1 disulphide  (cytoplasm)
   Genes: YER070W [Komagataella_pastoris@Seq_3695] or YER070W [Komagataella_pastoris@Seq_4379] or YJL026W [Komagataella_pastoris@Seq_4796]
   KEGG R02017; MetaNetX MNXR104060

63. ribonucleotide reductase, EC 1.17.4.1
   ADP + TRX1 -> dADP + H2O + TRX1 disulphide  (nucleus)
   Genes: YER070W [Komagataella_pastoris@Seq_3695] or YER070W [Komagataella_pastoris@Seq_4379] or YJL026W [Komagataella_pastoris@Seq_4796]
   KEGG R02017; MetaNetX MNXR104060

64. ribonucleotide reductase, EC 1.17.4.1
   CDP + TRX1 -> dCDP + H2O + TRX1 disulphide  (nucleus)
   Genes: YER070W [Komagataella_pastoris@Seq_3695] or YER070W [Komagataella_pastoris@Seq_4379] or YJL026W [Komagataella_pastoris@Seq_4796]
   KEGG R02024; MetaNetX MNXR104064

65. ribonucleotide reductase, EC 1.17.4.1
   GDP + TRX1 -> dGDP + H2O + TRX1 disulphide  (cytoplasm)
   Genes: YER070W [Komagataella_pastoris@Seq_3695] or YER070W [Komagataella_pastoris@Seq_4379] or YJL026W [Komagataella_pastoris@Seq_4796]
   KEGG R02019; MetaNetX MNXR104062

66. ribonucleotide reductase, EC 1.17.4.1
   GDP + TRX1 -> dGDP + H2O + TRX1 disulphide  (nucleus)
   Genes: YER070W [Komagataella_pastoris@Seq_3695] or YER070W [Komagataella_pastoris@Seq_4379] or YJL026W [Komagataella_pastoris@Seq_4796]
   KEGG R02019; MetaNetX MNXR104062

67. sulfate adenylyltransferase, EC 2.7.7.4
   ATP + H+ + sulphate -> 5'-adenylyl sulfate + diphosphate  (cytoplasm)
   Genes: YJR010W [Komagataella_pastoris@Seq_274]
   Evidence: PMID 197388
   KEGG R00529; MetaNetX MNXR104240

68. adenylyl-sulfate kinase, EC 2.7.1.25
   5'-adenylyl sulfate + ATP -> 3'-phospho-5'-adenylyl sulfate + ADP + H+  (cytoplasm)
   Genes: YKL001C [Komagataella_pastoris@Seq_1702]
   Evidence: PMID 1654509
   KEGG R00509; MetaNetX MNXR95159

69. sulfate adenylyltransferase (ADP), EC 2.7.7.5, 2.7.7.53
   ADP + H+ + sulphate -> 5'-adenylyl sulfate + phosphate  (cytoplasm)
   Genes: YDR530C [Komagataella_pastoris@Seq_2378]
   Evidence: PMID 2556364
   KEGG R00530; MetaNetX MNXR104444

70. nucleoside diphosphatase, EC 3.6.1.5
   CDP + H2O -> CMP + H+ + phosphate  (cytoplasm)
   Genes: YER005W [Komagataella_pastoris@Seq_2552]
   KEGG R00514; MetaNetX MNXR96559

71. nucleoside diphosphatase, EC 3.6.1.5
   H2O + IDP -> H+ + IMP + phosphate  (cytoplasm)
   Genes: YER005W [Komagataella_pastoris@Seq_2552]
   KEGG R00961; MetaNetX MNXR100807

72. nucleoside diphosphate kinase, EC 2.7.4.6
   ATP + CDP -> ADP + CTP  (cytoplasm)
   Genes: YKL067W [Komagataella_pastoris@Seq_1119]
   KEGG R00570; MetaNetX MNXR101936

73. nucleoside triphosphatase, EC 3.6.1.5
   CTP + H2O -> CDP + H+ + phosphate  (cytoplasm)
   Genes: YER005W [Komagataella_pastoris@Seq_2552]
   KEGG R00569; MetaNetX MNXR102045

74. ribonucleotide reductase, EC 1.17.4.1
   CDP + TRX1 -> dCDP + H2O + TRX1 disulphide  (cytoplasm)
   Genes: YER070W [Komagataella_pastoris@Seq_3695] or YER070W [Komagataella_pastoris@Seq_4379] or YJL026W [Komagataella_pastoris@Seq_4796]
   KEGG R02024; MetaNetX MNXR104064

75. nucleoside diphosphate kinase, EC 2.7.4.6
   ATP + dCDP -> ADP + dCTP  (cytoplasm)
   Genes: YKL067W [Komagataella_pastoris@Seq_1119]
   KEGG R02326; MetaNetX MNXR101939

76. nucleoside diphosphate kinase, EC 2.7.4.6
   ATP + IDP -> ADP + ITP  (cytoplasm)
   Genes: YKL067W [Komagataella_pastoris@Seq_1119]
   KEGG R00722; MetaNetX MNXR101941

77. nucleoside triphosphatase, EC 3.6.1.5
   H2O + ITP -> H+ + IDP + phosphate  (cytoplasm)
   Genes: YER005W [Komagataella_pastoris@Seq_2552]
   MetaNetX MNXR100892

Genes: YGL248W, YOR360C, YOR155C, YGR061C, YML022W, YJR105W, YML035C, YJL005W, YDL166C, YDR226W, YER170W, YLR359W, YNL220W, YKL001C, YIR029W, YIR027C, YDR305C, YDR530C, YER005W, YDR454C, YDR408C, YMR217W, YDL239C, YDR399W, YML056C, YMR120C, YKL067W, YLL001W, YAL035W, YGL234W, YKL127W, YMR278W, YAR015W, YOR128C, YMR300C, YKL181W, YBL068W, YHL011C, YOL061W, YLR017W, YLR209C, YOR347C, YER070W, YJL026W, YJR010W, YIR032C